Organism: Bos taurus
Category: Metabolic

Description:
A triglyceride (TG, triacylglycerol, TAG, or triacylglyceride) is an ester derived from glycerol and three fatty acids. Triglycerides are the main constituents of body fat in humans and other animals, as well as vegetable fat. They are also present in the blood to enable the bidirectional transference of adipose fat and blood glucose from the liver, and are a major component of human skin oils (Wikipedia). De novo biosynthesis of triglycerides is also known as the phosphatidic acid pathway, and it is mainly associated with the liver and adipose tissue. All membrane-localized enzymes are coloured dark green in the image. First, dihydroxyacetone phosphate (or glycerone phosphate) from glycolysis is used by the cytosolic enzyme glycerol-3-phosphate dehydrogenase [NAD(+)] to synthesize sn-glycerol 3-phosphate. Second, the mitochondrial outer membrane enzyme glycerol-3-phosphate acyltransferase esterifies an acyl-group to the sn-1 position of sn-glycerol 3-phosphate to form 1-acyl-sn-glycerol 3-phosphate (lysophosphatidic acid or LPA). The next three steps are localized to the endoplasmic reticulum membrane. The enzyme 1-acyl-sn-glycerol-3-phosphate acyltransferase converts LPA into phosphatidic acid (1,2-diacyl-sn-glycerol 3-phosphate) by esterifying an acyl-group to the sn-2 position of the glycerol backbone. Next, magnesium-dependent phosphatidate phosphatase catalyzes the conversion of phosphatidic acid into diacylglycerol. Last, the enzyme diacylglycerol O-acyltransferase synthesizes triacylglycerol from diacylglycerol and a fatty acyl-CoA.

Reactions and transport:
1. NADH + Dihydroxyacetone phosphate + Hydrogen Ion => NAD + Glycerol 3-phosphate; catalyst: Glycerol-3-phosphate dehydrogenase [NAD(+)], cytoplasmic (GPD1)
2. Gondoyl-CoA + Glycerol 3-phosphate => Coenzyme A + LPA(20:1(11Z)/0:0); catalyst: Dihydroxyacetone phosphate acyltransferase (GNPAT)
3. Transport: LPA(20:1(11Z)/0:0) [Mitochondrial Outer Membrane] => LPA(20:1(11Z)/0:0) [Endoplasmic Reticulum Membrane]
4. Gondoyl-CoA + LPA(20:1(11Z)/0:0) => Coenzyme A + PA(20:1(11Z)/20:1(11Z)); catalyst: 1-acyl-sn-glycerol-3-phosphate acyltransferase alpha (AGPAT1)
5. Water + PA(20:1(11Z)/20:1(11Z)) => Phosphate + DG(20:1(11Z)/20:1(11Z)/0:0); catalyst: Lipin 1 (LPIN1)
6. Eicosadienoyl-CoA + DG(20:1(11Z)/20:1(11Z)/0:0) => Coenzyme A + TG(20:1(11Z)/20:1(11Z)/20:2(11Z,14Z)); catalyst: Diacylglycerol O-acyltransferase 1 (DGAT1)

Linked pathways:
Glycolysis via Dihydroxyacetone phosphate

Proteins:
Glycerol-3-phosphate dehydrogenase [NAD(+)], cytoplasmic (GPD1, Q5EA88); Dihydroxyacetone phosphate acyltransferase (GNPAT, A4IF87); Lipin 1 (LPIN1, E1BPE8); Diacylglycerol O-acyltransferase 1 (DGAT1, Q8MK44); 1-acyl-sn-glycerol-3-phosphate acyltransferase alpha (AGPAT1, Q95JH2)

Metabolites:
Coenzyme A; DG(20:1(11Z)/20:1(11Z)/0:0); Dihydroxyacetone phosphate; Eicosadienoyl-CoA; Glycerol 3-phosphate; Gondoyl-CoA; Hydrogen Ion; LPA(20:1(11Z)/0:0); NAD; NADH; PA(20:1(11Z)/20:1(11Z)); Phosphate; TG(20:1(11Z)/20:1(11Z)/20:2(11Z,14Z)); Water

Pathway: De Novo Triacylglycerol Biosynthesis TG(20:1(11Z)/20:1(11Z)/20:2(11Z,14Z)) (SMP0076336, PW077352)